Path2Models BMID000000141221: Synthesis and degradation of ketone bodies
Organism: Pectobacterium carotovorum subsp. carotovorum (strain PC1)
1 reaction and 1 gene.
The model assigns no subsystems; reactions are grouped by the KEGG pathway of their KEGG reaction, so a group may be only a fragment of its pathway. Arrows are two-way because the pipeline did not curate directions.

reaction | equation | compartment | EC | gene rule | PMID
MNXR341_i: Acetyl-CoA:acetyl-CoA C-acetyltransferase | CoA + acetoacetyl-CoA(4-) <-> 2 acetyl-CoA(4-) | intracellular | 2.3.1.16, 2.3.1.9 | PC1_1160 | -